Propanoate metabolism in Ruminococcus sp. UBA6407
Subsystem of 1947433.0 (lanl/friendlyNets), a genome-scale metabolic model of Ruminococcus sp. UBA6407. It holds 8 reactions and 16 genes.
The model file names no subsystems; reactions are grouped by the subsystem or pathway that their identifiers have in BiGG, VMH, KEGG or MetaCyc, so a group may be only a fragment of its pathway.

1. (S)-methylmalonyl-CoA carboxy-lyase (propanoyl-CoA-forming) (rxn00672_c0), EC 4.1.1.41, 4.1.1.94, 7.2.4.3
   D-methylmalonyl-CoA + H+ => Propionyl-CoA + CO2  (cytosol)
   Genes: MCR5730405.1

2. propanoyl-CoA:formate C-propanoyltransferase (rxn04794_c0), EC 2.3.1.-, 2.3.1.54
   CoA + 2-Oxobutyrate <=> Formate + Propionyl-CoA  (cytosol)
   Genes: MCR5730774.1 or MCR5730368.1 or MCR5730370.1

3. propanoyl-CoA:phosphate propanoyltransferase (rxn00670_c0), EC 2.3.1.-, 2.3.1.222, 2.3.1.8
   Phosphate + Propionyl-CoA <=> Propionyl phosphate + CoA  (cytosol)
   Genes: MCR5729845.1

4. glycerone-phosphate phosphate-lyase (methylglyoxal-forming) (rxn00748_c0), EC 4.2.3.3
   Glycerone-phosphate => 2-Oxopropanal + Phosphate  (cytosol)
   Genes: MCR5731113.1

5. aldose reductase (methylglyoxal) (rxn01832_c0), EC 1.1.1.-
   NADPH + H+ + 2-Oxopropanal <=> Acetol + NADP  (cytosol)
   Genes: MCR5729350.1 or MCR5730778.1

6. Propionyladenylate:CoA propionyltransferase (rxn00675_c0), EC 6.2.1.1, 6.2.1.17
   Propionyladenylate + CoA => AMP + H+ + Propionyl-CoA  (cytosol)
   Genes: MCR5730783.1 or MCR5729743.1

7. Propane-1,3-diol:NAD+ 1-oxidoreductase (rxn01710_c0), EC 1.1.1.1, 1.1.1.202
   Propanal + NADH + H+ <=> Optal + NAD  (cytosol)
   Genes: MCR5730773.1 or MCR5729224.1

8. 2-oxobutanoate:ferredoxin 2-oxidoreductase (CoA-propanoylating) (rxn14178_c0), EC 1.2.7.1, 1.2.7.2
   CoA + 2-Oxobutyrate + 2 Oxidizedferredoxin => CO2 + H+ + Propionyl-CoA + 2 Reducedferredoxin  (cytosol)
   Genes: MCR5729502.1 or MCR5729503.1 or MCR5729501.1 or MCR5729504.1